Vibrio_cholerae_O1_biovar_eltor_str._N16961_SEED_model (yw595/SEED): Glutamine, Glutamate, Aspartate and Asparagine Biosynthesis
Organism: Vibrio cholerae O1 biovar El Tor str. N16961
9 reactions and 13 genes.

1. L-Glutamine amidohydrolase (rxn00189), EC 3.5.1.38
   H2O + L-Glutamine → NH3 + L-Glutamate  (cytosol)
   Genes: peg.3931

2. L-Glutamate:ammonia ligase (ADP-forming) (rxn00187), EC 6.3.1.2
   ATP + NH3 + L-Glutamate → ADP + Phosphate + L-Glutamine + H+  (cytosol)
   Genes: peg.2713

3. L-aspartate:L-glutamine amido-ligase (AMP-forming) (rxn00416), EC 6.3.5.4
   H2O + ATP + L-Aspartate + L-Glutamine → PPi + AMP + L-Glutamate + L-Asparagine  (cytosol)
   Genes: peg.978

4. L-Glutamate racemase (rxn00193), EC 5.1.1.3
   L-Glutamate ⇌ D-Glutamate  (cytosol)
   Genes: peg.156

5. L-Glutamate:NAD+ oxidoreductase (deaminating) (rxn00182), EC 1.4.1.2
   H2O + NAD + L-Glutamate ⇌ NADH + NH3 + 2-Oxoglutarate + H+  (cytosol)
   Genes: peg.1474

6. L-Aspartate:2-oxoglutarate aminotransferase (rxn00260), EC 2.6.1.1
   2-Oxoglutarate + L-Aspartate ⇌ L-Glutamate + Oxaloacetate  (cytosol)
   Genes: (peg.1279) or (peg.3245)

7. L-Glutamate:NADP+ oxidoreductase (transaminating) (rxn00085), EC 1.4.1.13
   NADP + 2 L-Glutamate ⇌ NADPH + 2-Oxoglutarate + L-Glutamine + H+  (cytosol)
   Genes: peg.2345 and peg.2347 and peg.4042 and peg.4068

8. L-Asparagine amidohydrolase (rxn00342), EC 3.5.1.38
   H2O + L-Asparagine → NH3 + L-Aspartate  (cytosol)
   Genes: peg.1970

9. L-Aspartate ammonia-lyase (rxn00347), EC 4.3.1.1
   L-Aspartate ⇌ NH3 + Fumarate  (cytosol)
   Genes: peg.2667

Genes: peg.3931, peg.2713, peg.156, peg.1474, peg.2667, peg.1279, peg.3245, peg.978, peg.1970, peg.2345, peg.2347, peg.4042, peg.4068